EXC-STARCH-N27 in an organism or community that the file does not name
Subsystem of Mada85 (Talon-Jost/SynCom), a genome-scale metabolic model of an organism or community that the file does not name. It holds 14 reactions and 13 genes.

reaction | equation | compartment | EC | gene rule | PMID
rxn00062_c0: ATP phosphohydrolase (protein-secreting) | H2O + ATP → Phosphate + H+ + ADP | cytosol | 7.1.2.2, 3.6.3.14 | (gnl_DSMZ_unitig_0_quiver_consensus_850655_852289 and gnl_DSMZ_unitig_0_quiver_consensus_853310_854761) or gnl_DSMZ_unitig_0_quiver_consensus_1332275_1333696 or gnl_DSMZ_unitig_0_quiver_consensus_2886729_2887808 or gnl_DSMZ_unitig_0_quiver_consensus_289687_288911 or gnl_DSMZ_unitig_0_quiver_consensus_600569_601720 or gnl_DSMZ_unitig_0_quiver_consensus_866182_868032 | -
rxn05608_c0: ATP phosphohydrolase (disaccharide-importing) | H2O [cytosol] + ATP [cytosol] + Amylotriose [extracellular space] → Phosphate [cytosol] + H+ [cytosol] + ADP [cytosol] + Amylotriose [cytosol] | several | 7.5.2.1, 3.6.3.19 | gnl_DSMZ_unitig_0_quiver_consensus_1031959_1032936 or gnl_DSMZ_unitig_0_quiver_consensus_2886735_2887808 or gnl_DSMZ_unitig_0_quiver_consensus_600569_601720 | -
rxn09952_c0: alpha-amylase | Starch ⇌ Dextrin | cytosol | 3.2.1.1 | gnl_DSMZ_unitig_0_quiver_consensus_1556970_1558478 or gnl_DSMZ_unitig_0_quiver_consensus_2179664_2181157 | -
rxn90034_c0: alpha or beta glcosidase (acting on maltotridecaose) | Maltotridecaose-e0 + 6 H2O → D-Glucose + 6 Maltose | extracellular space | 3.2.1.1 | gnl_DSMZ_unitig_0_quiver_consensus_1556970_1558478 or gnl_DSMZ_unitig_0_quiver_consensus_2179664_2181157 | -
rxn05170_c0: Maltose-ABC transport | H2O [cytosol] + ATP [cytosol] + Maltose [extracellular space] → Phosphate [cytosol] + H+ [cytosol] + Maltose [cytosol] + ADP [cytosol] | several | 3.6.3.18, 3.6.3.19, 3.A.1.1.- | gnl_DSMZ_unitig_0_quiver_consensus_1031959_1032936 or gnl_DSMZ_unitig_0_quiver_consensus_2885869_2886711 or gnl_DSMZ_unitig_0_quiver_consensus_2886735_2887811 or gnl_DSMZ_unitig_0_quiver_consensus_600569_601720 | -
rxn90035_c0: alpha or beta glcosidase (acting on maltooctaose) | 3 H2O + Maltooctaose-e0 → 4 Maltose | extracellular space | 3.2.1.1 | gnl_DSMZ_unitig_0_quiver_consensus_1556970_1558478 or gnl_DSMZ_unitig_0_quiver_consensus_2179664_2181157 | -
rxn90036_c0: alpha or beta glcosidase (acting on maltohexose) | 2 H2O + Maltohexaose-e0 → 3 Maltose | extracellular space | 3.2.1.1 | gnl_DSMZ_unitig_0_quiver_consensus_1556970_1558478 or gnl_DSMZ_unitig_0_quiver_consensus_2179664_2181157 | -
rxn90037_c0: alpha or beta glcosidase (acting on maltoundecaose) | 5 H2O + Maltoundecaose-e0 → D-Glucose + 5 Maltose | extracellular space | 3.2.1.1 | gnl_DSMZ_unitig_0_quiver_consensus_1556970_1558478 or gnl_DSMZ_unitig_0_quiver_consensus_2179664_2181157 | -
rxn90038_c0: gamma-amylase (exo, acting on n=27 starch) | 26 H2O + starch (n=27, 3xalpha1-6, 23xalpha1-4)-e0 → 27 D-Glucose | extracellular space | 3.2.1.3 | - | -
rxn90039_c0: gamma-amylase (exo, acting on maltotridecaose) | Maltotridecaose-e0 + 12 H2O → 13 D-Glucose | extracellular space | 3.2.1.3 | - | -
rxn90040_c0: gamma-amylase (exo, acting on Maltoundecaose) | 10 H2O + Maltoundecaose-e0 → 11 D-Glucose | extracellular space | 3.2.1.3 | - | -
rxn90041_c0: gamma-amylase (exo, acting on Maltooctaose) | 7 H2O + Maltooctaose-e0 → 8 D-Glucose | extracellular space | 3.2.1.3 | - | -
rxn90042_c0: gamma-amylase (exo, acting on Maltohexaose) | 5 H2O + Maltohexaose-e0 → 6 D-Glucose | extracellular space | 3.2.1.3 | - | -
rxn90045_c0: gamma-amylase (exo, acting on n=19 starch) | 18 H2O + starch (n=19, 3xalpha1-6, 15xalpha1-4)-e0 → 19 D-Glucose | extracellular space | 3.2.1.3 | - | -

Genes: gnl_DSMZ_unitig_0_quiver_consensus_850655_852289, gnl_DSMZ_unitig_0_quiver_consensus_853310_854761, gnl_DSMZ_unitig_0_quiver_consensus_1332275_1333696, gnl_DSMZ_unitig_0_quiver_consensus_2886729_2887808, gnl_DSMZ_unitig_0_quiver_consensus_289687_288911, gnl_DSMZ_unitig_0_quiver_consensus_600569_601720, gnl_DSMZ_unitig_0_quiver_consensus_866182_868032, gnl_DSMZ_unitig_0_quiver_consensus_1031959_1032936, gnl_DSMZ_unitig_0_quiver_consensus_2885869_2886711, gnl_DSMZ_unitig_0_quiver_consensus_2886735_2887811, gnl_DSMZ_unitig_0_quiver_consensus_2886735_2887808, gnl_DSMZ_unitig_0_quiver_consensus_1556970_1558478, gnl_DSMZ_unitig_0_quiver_consensus_2179664_2181157